One subsystem of Gut microbiome atlas model msp_0301, a genome-scale metabolic model of Faecalibacterium prausnitzii 1 (metagenomic species pangenome msp_0301): 11 reactions.
The model file names no subsystems; reactions are grouped by the subsystem or pathway that their identifiers have in BiGG, VMH, KEGG or MetaCyc, so a group may be only a fragment of its pathway.

1. 5,10-methylenetetrahydrofolate:NADP+ oxidoreductase, EC 1.5.1.5
   NADP + 5-10-Methylenetetrahydrofolate <-> NADPH + 5-10-Methenyltetrahydrofolate  (cytosol)

2. 5,10-Methenyltetrahydrofolate 5-hydrolase(decyclizing), EC 3.5.4.9, 6.3.4.3
   H2O + 5-10-Methenyltetrahydrofolate <-> H+ + 10-Formyltetrahydrofolate  (cytosol)

3. 10-Formyltetrahydrofolate:L-methionyl-tRNA N-formyltransferase, EC 2.1.2.9
   10-Formyltetrahydrofolate + L-Methionyl-tRNA -> H+ + Tetrahydrofolate + N-Formylmethionyl-tRNA  (cytosol)

4. Formate:tetrahydrofolate ligase (ADP-forming), EC 3.5.4.9, 6.3.4.3
   ATP + Formate + Tetrahydrofolate -> ADP + Phosphate + 10-Formyltetrahydrofolate  (cytosol)

5. 5,6,7,8-Tetrahydrofolate:NAD+ oxidoreductase, EC 1.5.1.3
   2 NAD + Tetrahydrofolate <-> 2 NADH + 2 H+ + Folate  (cytosol)

6. rxn03005, EC 2.1.2.2
   H2O + 5-10-Methenyltetrahydrofolate + GAR -> 2 H+ + Tetrahydrofolate + N-Formyl-GAR  (cytosol)

7. 5-methyltetrahydrofolate:NADP+ oxidoreductase, EC 1.5.1.20, 1.7.99.5
   NADPH + H+ + 5-10-Methylenetetrahydrofolate -> NADP + 5-Methyltetrahydrofolate  (cytosol)

8. 5-Formyltetrahydrofolate cyclo-ligase (ADP-forming), EC 6.3.3.2
   ATP + 5-Formyltetrahydrofolate -> ADP + Phosphate + 5-10-Methenyltetrahydrofolate  (cytosol)

9. 5-Formiminotetrahydrofolate ammonia-lyase (cyclizing), EC 4.3.1.4
   2 H+ + 5-Formiminotetrahydrofolate -> NH3 + 5-10-Methenyltetrahydrofolate  (cytosol)

10. 5-Formyltetrahydrofolate:L-glutamate N-formiminotransferase, EC 2.1.2.5
   L-Glutamate + 5-Formyltetrahydrofolate -> H+ + Tetrahydrofolate + N-Formyl-L-glutamate  (cytosol)

11. 5-methyltetrahydrofolate:NAD+ oxidoreductase, EC 1.5.1.20
   NADH + H+ + 5-10-Methylenetetrahydrofolate -> NAD + 5-Methyltetrahydrofolate  (cytosol)

Subsystem: One carbon pool by folate